lane122s000544_bin.1.s (franciscozorrilla/soil_auxo): Fatty acid activation
Organism: an organism or community that the file does not name
3 reactions and 4 genes.
The model file names no subsystems; reactions are grouped by the subsystem or pathway that their identifiers have in BiGG, VMH, KEGG or MetaCyc, so a group may be only a fragment of its pathway.

- ATP + CoA + Hexadecanoate (n-C16:0) → AMP + Palmitoyl-CoA (n-C16:0CoA) + Diphosphate in the cytosol. Fatty acid  CoA ligase  hexadecanoate (EC 6.2.1.3), encoded by NODE_1_length_2128098_cov_95_834538_161 or NODE_2_length_1020987_cov_112_926153_166 or NODE_3_length_522466_cov_129_572600_452 or NODE_9_length_161662_cov_121_311879_49.
- ATP + CoA + Hexadecenoate (n-C16:1) → AMP + Hexadecenoyl-CoA (n-C16:1CoA) + Diphosphate in the cytosol. Fatty acid  CoA ligase  hexadecenoate, encoded by NODE_1_length_2128098_cov_95_834538_161 or NODE_2_length_1020987_cov_112_926153_166 or NODE_3_length_522466_cov_129_572600_452 or NODE_9_length_161662_cov_121_311879_49.
- ATP + CoA + Octadecenoate (n-C18:1) → AMP + Octadecenoyl-CoA (n-C18:1CoA) + Diphosphate in the cytosol. Fatty acid  CoA ligase  octadecenoate, encoded by NODE_1_length_2128098_cov_95_834538_161 or NODE_2_length_1020987_cov_112_926153_166 or NODE_3_length_522466_cov_129_572600_452 or NODE_9_length_161662_cov_121_311879_49.